# Degradation of aromatic compounds - Dietzia kunjamensis
KEGG pathway dkn01220
Organism: Dietzia kunjamensis (Prokaryotes > Bacteria > Actinomycetota > Dietzia)
The steps and any description are KEGG's general ones. This genome's genes are matched to them by orthology.
Class: Pathway map

Microorganisms are known to be capable of degrading diverse chemical substances including man-made chemicals in the environment that are mostly aromatic compounds. This diagram illustrates combination patterns of reaction modules for biodegradation of aromatic compounds, consisting of three main types of ring dihydroxylation modules, followed by meta- or ortho-cleavage modules, together with an optional preprocessing module for converting methyl group to carboxyl group on the aromatic ring.

Benzoate degradation, benzoate => catechol / methylbenzoate => methylcatechol (module M00551, complete in this genome)
(1) Benzoate => (1R,6S)-1,6-Dihydroxycyclohexa-2,4-diene-1-carboxylate. Benzoate + NADH + H+ + Oxygen <=> (1R,6S)-1,6-Dihydroxycyclohexa-2,4-diene-1-carboxylate + NAD+ (R05621, EC 1.14.12.10). Catalysed by benzoate/toluate 1,2-dioxygenase subunit alpha: benA (NHB83_05185); benzoate/toluate 1,2-dioxygenase subunit beta: benB (NHB83_05180); benzoate/toluate 1,2-dioxygenase reductase component: benC (NHB83_05175).
(2) (1R,6S)-1,6-Dihydroxycyclohexa-2,4-diene-1-carboxylate => Catechol. (1R,6S)-1,6-Dihydroxycyclohexa-2,4-diene-1-carboxylate + NAD+ <=> Catechol + NADH + CO2 + H+ (R00813, EC 1.3.1.25). Catalysed by dihydroxycyclohexadiene carboxylate dehydrogenase: NHB83_05170.
(3) New starting compound: Toluate => cis-1,2-Dihydroxy-4-methylcyclohexa-3,5-diene-1-carboxylate. Toluate + Oxygen + NADH + H+ <=> cis-1,2-Dihydroxy-4-methylcyclohexa-3,5-diene-1-carboxylate + NAD+ (R05290, EC 1.14.12.-). Catalysed by benzoate/toluate 1,2-dioxygenase subunit alpha: benA; benzoate/toluate 1,2-dioxygenase subunit beta: benB; benzoate/toluate 1,2-dioxygenase reductase component: benC.
(4) cis-1,2-Dihydroxy-4-methylcyclohexa-3,5-diene-1-carboxylate => 4-Methylcatechol. cis-1,2-Dihydroxy-4-methylcyclohexa-3,5-diene-1-carboxylate + NAD+ <=> 4-Methylcatechol + CO2 + NADH + H+ (R05292, EC 1.3.1.67). Catalysed by dihydroxycyclohexadiene carboxylate dehydrogenase: NHB83_05170.
(5) New starting compound: o-Toluate => 1,2-Dihydroxy-6-methylcyclohexa-3,5-dienecarboxylate. o-Toluate + Oxygen + NADH + H+ <=> 1,2-Dihydroxy-6-methylcyclohexa-3,5-dienecarboxylate + NAD+ (R05428, EC 1.14.12.-). Catalysed by benzoate/toluate 1,2-dioxygenase subunit alpha: benA; benzoate/toluate 1,2-dioxygenase subunit beta: benB; benzoate/toluate 1,2-dioxygenase reductase component: benC.
(6) 1,2-Dihydroxy-6-methylcyclohexa-3,5-dienecarboxylate => 2,3-Dihydroxytoluene. 1,2-Dihydroxy-6-methylcyclohexa-3,5-dienecarboxylate + NAD+ <=> 2,3-Dihydroxytoluene + NADH + CO2 + H+ (R05314, EC 1.3.1.68). Catalysed by dihydroxycyclohexadiene carboxylate dehydrogenase: NHB83_05170.
(7) New starting compound: m-Methylbenzoate => 1,6-Dihydroxy-5-methylcyclohexa-2,4-dienecarboxylate. m-Methylbenzoate + NADH + Oxygen + H+ <=> 1,6-Dihydroxy-5-methylcyclohexa-2,4-dienecarboxylate + NAD+ (R05665, EC 1.14.12.-). Catalysed by benzoate/toluate 1,2-dioxygenase subunit alpha: benA; benzoate/toluate 1,2-dioxygenase subunit beta: benB; benzoate/toluate 1,2-dioxygenase reductase component: benC.
(8) 1,6-Dihydroxy-5-methylcyclohexa-2,4-dienecarboxylate => 2,3-Dihydroxytoluene. 1,6-Dihydroxy-5-methylcyclohexa-2,4-dienecarboxylate + NAD+ <=> 2,3-Dihydroxytoluene + CO2 + NADH + H+ (R05309, EC 1.3.1.-). Catalysed by dihydroxycyclohexadiene carboxylate dehydrogenase: NHB83_05170.

Catechol ortho-cleavage, catechol => 3-oxoadipate (module M00568, complete in this genome)
(1) Catechol => cis,cis-Muconate. Catechol + Oxygen <=> cis,cis-Muconate (R00817, EC 1.13.11.1). Catalysed by catechol 1,2-dioxygenase: catA (NHB83_05190).
(2) cis,cis-Muconate <=> (S)-5-Oxo-2,5-dihydrofuran-2-acetate (R06989, EC 5.5.1.1). Catalysed by muconate cycloisomerase: NHB83_05195.
(3) (S)-5-Oxo-2,5-dihydrofuran-2-acetate <=> 2-Oxo-2,3-dihydrofuran-5-acetate (R06990, EC 5.3.3.4). Catalysed by muconolactone D-isomerase: catC (NHB83_05200).
(4) 2-Oxo-2,3-dihydrofuran-5-acetate => 3-Oxoadipate. 2-Oxo-2,3-dihydrofuran-5-acetate + H2O <=> 3-Oxoadipate (R02991, EC 3.1.1.24). Catalysed by 3-oxoadipate enol-lactonase: pcaD (NHB83_05215), NHB83_15590.

Further reactions
  Catechol => 2-Hydroxymuconate semialdehyde. Catechol + Oxygen <=> 2-Hydroxymuconate semialdehyde (R00816, EC 1.13.11.2). Catalysed by catechol 2,3-dioxygenase: NHB83_00900.
  2-Hydroxymuconate <=> gamma-Oxalocrotonate (R03966, EC 5.3.2.6). Catalysed by 4-oxalocrotonate tautomerase: NHB83_06600.
  2-Hydroxy-2,4-pentadienoate => 4-Hydroxy-2-oxopentanoate. 2-Hydroxy-2,4-pentadienoate + H2O <=> 4-Hydroxy-2-oxopentanoate (R02601, EC 4.2.1.80). Catalysed by 2-keto-4-pentenoate hydratase: NHB83_02930.
  4-Hydroxy-2-oxopentanoate => Pyruvate + Acetaldehyde. Acetaldehyde + Pyruvate <=> 4-Hydroxy-2-oxopentanoate (R00750, EC 4.1.3.39). Catalysed by 4-hydroxy 2-oxovalerate aldolase: dmpG (NHB83_02950).
  Acetaldehyde => Acetyl-CoA. Acetaldehyde + CoA + NAD+ <=> Acetyl-CoA + NADH + H+ (R00228, EC 1.2.1.10). Catalysed by acetaldehyde dehydrogenase: NHB83_02945.
  4-Methylcatechol => 2-Hydroxy-5-methyl-cis,cis-muconic semialdehyde. 4-Methylcatechol + Oxygen <=> 2-Hydroxy-5-methyl-cis,cis-muconic semialdehyde (R05295, EC 1.13.11.2). Catalysed by catechol 2,3-dioxygenase: NHB83_00900.
  2-Hydroxy-5-methyl-cis,cis-muconate <=> 2-Oxo-5-methyl-cis-muconate (R05389, EC 5.3.2.6). Catalysed by 4-oxalocrotonate tautomerase: NHB83_06600.
  trans-Cinnamate => cis-3-(3-Carboxyethenyl)-3,5-cyclohexadiene-1,2-diol. trans-Cinnamate + Oxygen + NADH + H+ <=> cis-3-(3-Carboxyethenyl)-3,5-cyclohexadiene-1,2-diol + NAD+ (R06783, EC 1.14.12.19). Catalysed by 3-phenylpropionate/trans-cinnamate dioxygenase ferredoxin reductase component: NHB83_11500.
  4-Methylcatechol => 3-Methyl-cis,cis-hexadienedioate. 4-Methylcatechol + Oxygen <=> 3-Methyl-cis,cis-hexadienedioate (R05299, EC 1.13.11.1). Catalysed by catechol 1,2-dioxygenase: catA.
  3-Methyl-cis,cis-hexadienedioate <=> 3-Methylmuconolactone (R09229, EC 5.5.1.1). Catalysed by muconate cycloisomerase: NHB83_05195.
  Toluate => cis-1,2-Dihydroxy-4-methylcyclohexa-3,5-diene-1-carboxylate. Toluate + Oxygen + NADPH + H+ <=> cis-1,2-Dihydroxy-4-methylcyclohexa-3,5-diene-1-carboxylate + NADP+ (R05291, EC 1.14.12.-). Catalysed by benzoate/toluate 1,2-dioxygenase subunit alpha: benA; benzoate/toluate 1,2-dioxygenase subunit beta: benB; benzoate/toluate 1,2-dioxygenase reductase component: benC.
  cis-1,2-Dihydroxy-4-methylcyclohexa-3,5-diene-1-carboxylate => 4-Methylcatechol. cis-1,2-Dihydroxy-4-methylcyclohexa-3,5-diene-1-carboxylate + NADP+ <=> 4-Methylcatechol + CO2 + NADPH + H+ (R05293, EC 1.3.1.67). Catalysed by dihydroxycyclohexadiene carboxylate dehydrogenase: NHB83_05170.
  2-Carboxy-2,5-dihydro-5-oxofuran-2-acetate => 2-Oxo-2,3-dihydrofuran-5-acetate. 2-Carboxy-2,5-dihydro-5-oxofuran-2-acetate <=> 2-Oxo-2,3-dihydrofuran-5-acetate + CO2 (R03470, EC 4.1.1.44). Catalysed by 4-carboxymuconolactone decarboxylase: NHB83_09760, NHB83_12080, NHB83_16195.
  Benzoate => (1R,6S)-1,6-Dihydroxycyclohexa-2,4-diene-1-carboxylate. Benzoate + NADPH + H+ + Oxygen <=> (1R,6S)-1,6-Dihydroxycyclohexa-2,4-diene-1-carboxylate + NADP+ (R05622, EC 1.14.12.10). Catalysed by benzoate/toluate 1,2-dioxygenase subunit alpha: benA; benzoate/toluate 1,2-dioxygenase subunit beta: benB; benzoate/toluate 1,2-dioxygenase reductase component: benC.
  2,3-Dihydroxytoluene => 2-Hydroxy-6-keto-2,4-heptadienoate. 2,3-Dihydroxytoluene + Oxygen <=> 2-Hydroxy-6-keto-2,4-heptadienoate (R04089, EC 1.13.11.2). Catalysed by catechol 2,3-dioxygenase: NHB83_00900.
  3,4-Dihydroxy-9,10-secoandrosta-1,3,5(10)-triene-9,17-dione => 3-Hydroxy-5,9,17-trioxo-4,5:9,10-disecoandrosta-1(10),2-dien-4-oate. 3,4-Dihydroxy-9,10-secoandrosta-1,3,5(10)-triene-9,17-dione + Oxygen <=> 3-Hydroxy-5,9,17-trioxo-4,5:9,10-disecoandrosta-1(10),2-dien-4-oate (R04597, EC 1.13.11.25). Catalysed by 3,4-dihydroxy-9,10-secoandrosta-1,3,5(10)-triene-9,17-dione 4,5-dioxygenase: NHB83_01965, NHB83_02980.
  3-Hydroxy-5,9,17-trioxo-4,5:9,10-disecoandrosta-1(10),2-dien-4-oate => 3-[(3aS,4S,7aS)-7a-Methyl-1,5-dioxo-octahydro-1H-inden-4-yl]propanoate. 3-Hydroxy-5,9,17-trioxo-4,5:9,10-disecoandrosta-1(10),2-dien-4-oate + H2O <=> 3-[(3aS,4S,7aS)-7a-Methyl-1,5-dioxo-octahydro-1H-inden-4-yl]propanoate + (2Z,4Z)-2-Hydroxyhexa-2,4-dienoate (R09883, EC 3.7.1.17). Catalysed by 4,5:9,10-diseco-3-hydroxy-5,9,17-trioxoandrosta-1(10),2-diene-4-oate hydrolase: NHB83_17160.
  3-Vinylcatechol => 2-Hydroxy-6-oxoocta-2,4,7-trienoate. 3-Vinylcatechol + Oxygen <=> 2-Hydroxy-6-oxoocta-2,4,7-trienoate (R05404, EC 1.13.11.2). Catalysed by catechol 2,3-dioxygenase: NHB83_00900.
  Phenylpropanoate => cis-3-(Carboxy-ethyl)-3,5-cyclo-hexadiene-1,2-diol. Phenylpropanoate + Oxygen + NADH + H+ <=> cis-3-(Carboxy-ethyl)-3,5-cyclo-hexadiene-1,2-diol + NAD+ (R06782, EC 1.14.12.19). Catalysed by 3-phenylpropionate/trans-cinnamate dioxygenase ferredoxin reductase component: NHB83_11500.
  1-Hydroxymethylnaphthalene => 1-Naphthaldehyde. 1-Hydroxymethylnaphthalene + NAD+ <=> 1-Naphthaldehyde + NADH + H+ (R06917, EC 1.1.1.1). Catalysed by alcohol dehydrogenase, propanol-preferring: NHB83_13040.
  (2-Naphthyl)methanol => 2-Naphthaldehyde. (2-Naphthyl)methanol + NAD+ <=> 2-Naphthaldehyde + NADH + H+ (R06927, EC 1.1.1.1). Catalysed by alcohol dehydrogenase, propanol-preferring: NHB83_13040.
  2-Fluorobenzoate => 6-Fluorocyclohexadiene-cis,cis-1,2-diol-1-carboxylate. 2-Fluorobenzoate + NADH + H+ + Oxygen <=> 6-Fluorocyclohexadiene-cis,cis-1,2-diol-1-carboxylate + NAD+ (R08101, EC 1.14.12.10). Catalysed by benzoate/toluate 1,2-dioxygenase subunit alpha: benA; benzoate/toluate 1,2-dioxygenase subunit beta: benB; benzoate/toluate 1,2-dioxygenase reductase component: benC.
  3-Fluorobenzoate => 5-Fluorocyclohexadiene-cis,cis-1,2-diol-1-carboxylate. 3-Fluorobenzoate + NADH + H+ + Oxygen <=> 5-Fluorocyclohexadiene-cis,cis-1,2-diol-1-carboxylate + NAD+ (R08109, EC 1.14.12.10). Catalysed by benzoate/toluate 1,2-dioxygenase subunit alpha: benA; benzoate/toluate 1,2-dioxygenase subunit beta: benB; benzoate/toluate 1,2-dioxygenase reductase component: benC.
  5-Fluorocyclohexadiene-cis,cis-1,2-diol-1-carboxylate => 4-Fluorocatechol. 5-Fluorocyclohexadiene-cis,cis-1,2-diol-1-carboxylate + NAD+ <=> 4-Fluorocatechol + NADH + CO2 + H+ (R08112, EC 1.3.1.25). Catalysed by dihydroxycyclohexadiene carboxylate dehydrogenase: NHB83_05170.
  4-Fluorobenzoate => 4-Fluorocyclohexadiene-cis,cis-1,2-diol-1-carboxylate. 4-Fluorobenzoate + NADH + H+ + Oxygen <=> 4-Fluorocyclohexadiene-cis,cis-1,2-diol-1-carboxylate + NAD+ (R08110, EC 1.14.12.10). Catalysed by benzoate/toluate 1,2-dioxygenase subunit alpha: benA; benzoate/toluate 1,2-dioxygenase subunit beta: benB; benzoate/toluate 1,2-dioxygenase reductase component: benC.
  4-Fluorocyclohexadiene-cis,cis-1,2-diol-1-carboxylate => 4-Fluorocatechol. 4-Fluorocyclohexadiene-cis,cis-1,2-diol-1-carboxylate + NAD+ <=> 4-Fluorocatechol + NADH + CO2 + H+ (R08113, EC 1.3.1.25). Catalysed by dihydroxycyclohexadiene carboxylate dehydrogenase: NHB83_05170.

Modules complete in this genome
  Benzoate degradation, benzoate => catechol / methylbenzoate => methylcatechol (M00551)
  Catechol ortho-cleavage, catechol => 3-oxoadipate (M00568)
